One subsystem of blankName (saracardoso/Metabolic_Models), a genome-scale metabolic model of Homo sapiens: 21 reactions and 39 genes.

1. MAR00001, EC 3.1.1.34, 3.1.1.23
   chylomicron -> chylomicron remnant + 77243 TAG-chylomicron pool  (extracellular)
   Genes: MGLL or ABHD12 or SDC1 or HSPG2 or ABHD6 or LPL or GPIHBP1
   Evidence: PMID 3942763, 1279089, 5057882, 8728311, 16200213 Closed in the default model.

2. MAR00002, EC 3.1.1.34
   H2O + TAG-chylomicron pool -> 1,2-diacylglycerol-chylomicron pool + fatty acid-chylomicron pool  (extracellular)
   Genes: LPL Closed in the default model.

3. MAR00003, EC 3.1.1.3
   1,2-diacylglycerol-chylomicron pool + H2O -> 1-acylglycerol-chylomicron pool + fatty acid-chylomicron pool  (extracellular)
   Genes: PNPLA4 or LIPE or PNPLA3 or LIPG or AADAC or DAGLA or DAGLB or LIPC or CEL or PNLIP or PNPLA2 or LIPF or PNLIPRP1 or PNLIPRP3 or PNLIPRP2
   Evidence: PMID 11040182, 1379598, 11812220, 15224187 Closed in the default model.

4. MAR00005, EC 3.1.1.23
   1-acylglycerol-chylomicron pool + H2O -> glycerol + fatty acid-chylomicron pool  (cytosol)
   Genes: MGLL or ABHD12 or ABHD6
   Evidence: PMID 2318975, 15272052, 8526865, 889853, 9341166 Closed in the default model.

5. MAR00449, EC 1.1.5.3
   FAD + sn-glycerol-3-phosphate -> DHAP + FADH2  (mitochondria)
   Genes: GPD2
   Evidence: PMID 7821823, 8687421, 8163052 Closed in the default model.

6. MAR00668, EC 3.1.1.3
   1,2-diacylglycerol-LD-PI pool + H2O -> 1-acylglycerol-LD-PI pool + H+ + fatty acid pool  (cytosol)
   Genes: PNPLA4 or LIPE or PNPLA3 or LIPG or AADAC or DAGLA or DAGLB or LIPC or CEL or PNLIP or PNPLA2 or LIPF or PNLIPRP1 or PNLIPRP3 or PNLIPRP2
   Evidence: PMID 11812220, 15224187

7. MAR00683, EC 3.1.1.23
   1-acylglycerol-LD-PI pool + H2O -> glycerol + H+ + fatty acid pool  (cytosol)
   Genes: MGLL or ABHD12 or ABHD6
   Evidence: PMID 15272052, 8526865, 889853, 9341166

8. MAR00669, EC 3.1.1.3
   1,2-diacylglycerol-LD-PC pool + H2O -> 1-acylglycerol-LD-PC pool + H+ + fatty acid pool  (cytosol)
   Genes: PNPLA4 or LIPE or PNPLA3 or LIPG or AADAC or DAGLA or DAGLB or LIPC or CEL or PNLIP or PNPLA2 or LIPF or PNLIPRP1 or PNLIPRP3 or PNLIPRP2
   Evidence: PMID 11812220, 15224187 Closed in the default model.

9. MAR00680, EC 3.1.1.23
   1-acylglycerol-LD-PC pool + H2O -> glycerol + H+ + fatty acid pool  (cytosol)
   Genes: MGLL or ABHD12 or ABHD6
   Evidence: PMID 15272052, 8526865, 889853, 9341166 Closed in the default model.

10. MAR00670, EC 3.1.1.3
   1,2-diacylglycerol-LD-PE pool + H2O -> 1-acylglycerol-LD-PE pool + H+ + fatty acid pool  (cytosol)
   Genes: PNPLA4 or LIPE or PNPLA3 or LIPG or AADAC or DAGLA or DAGLB or LIPC or CEL or PNLIP or PNPLA2 or LIPF or PNLIPRP1 or PNLIPRP3 or PNLIPRP2
   Evidence: PMID 11812220, 15224187 Closed in the default model.

11. MAR00681, EC 3.1.1.23
   1-acylglycerol-LD-PE pool + H2O -> glycerol + H+ + fatty acid pool  (cytosol)
   Genes: MGLL or ABHD12 or ABHD6
   Evidence: PMID 15272052, 8526865, 889853, 9341166 Closed in the default model.

12. MAR00671, EC 3.1.1.3
   1,2-diacylglycerol-LD-PS pool + H2O -> 1-acylglycerol-LD-PS pool + H+ + fatty acid pool  (cytosol)
   Genes: PNPLA4 or LIPE or PNPLA3 or LIPG or AADAC or DAGLA or DAGLB or LIPC or CEL or PNLIP or PNPLA2 or LIPF or PNLIPRP1 or PNLIPRP3 or PNLIPRP2
   Evidence: PMID 11812220, 15224187 Closed in the default model.

13. MAR00682, EC 3.1.1.23
   1-acylglycerol-LD-PS pool + H2O -> glycerol + H+ + fatty acid pool  (cytosol)
   Genes: MGLL or ABHD12 or ABHD6
   Evidence: PMID 15272052, 8526865, 889853, 9341166 Closed in the default model.

14. MAR00672, EC 3.1.1.3
   1,2-diacylglycerol-LD-SM pool + H2O -> 1-acylglycerol-LD-SM pool + H+ + fatty acid pool  (cytosol)
   Genes: PNPLA4 or LIPE or PNPLA3 or LIPG or AADAC or DAGLA or DAGLB or LIPC or CEL or PNLIP or PNPLA2 or LIPF or PNLIPRP1 or PNLIPRP3 or PNLIPRP2
   Evidence: PMID 11812220, 15224187 Closed in the default model.

15. MAR00684, EC 3.1.1.23
   1-acylglycerol-LD-SM pool + H2O -> glycerol + H+ + fatty acid pool  (cytosol)
   Genes: MGLL or ABHD12 or ABHD6
   Evidence: PMID 15272052, 8526865, 889853, 9341166 Closed in the default model.

16. MAR07588, EC 2.3.1.42
   DHAP + acyl-CoA pool -> acylglycerone-phosphate + CoA  (cytosol)
   Genes: GNPAT Closed in the default model.

17. MAR00604, EC 2.7.1.107
   1,2-diacylglycerol-LD-TAG pool + ATP -> ADP + H+ + phosphatidate-LD-TAG pool  (cytosol)
   Genes: DGKG or DGKA or DGKD or DGKH or DGKB or DGKQ or DGKZ or DGKE or DGKI or DGKK Closed in the default model.

18. MAR00605, EC 2.3.1.20, 2.3.1.22
   1,2-diacylglycerol-LD-TAG pool + acyl-CoA pool -> CoA + TAG-LD pool  (cytosol)
   Genes: DGAT2 or MOGAT3 or MOGAT1 or MOGAT2 or DGAT1
   Evidence: PMID 9789033 Closed in the default model.

19. MAR00665, EC 3.1.1.3
   H2O + TAG-LD pool -> 1,2-diacylglycerol-LD-TAG pool + H+ + fatty acid pool  (cytosol)
   Genes: PNPLA4 or LIPE or PNPLA3 or LIPG or AADAC or DAGLA or DAGLB or LIPC or CEL or PNLIP or PNPLA2 or LIPF or PNLIPRP1 or PNLIPRP3 or PNLIPRP2
   Evidence: PMID 11812220, 15224187 Closed in the default model.

20. MAR00667, EC 3.1.1.3
   1,2-diacylglycerol-LD-TAG pool + H2O -> 1-acylglycerol-LD-TG1 pool + H+ + fatty acid pool  (cytosol)
   Genes: PNPLA4 or LIPE or PNPLA3 or LIPG or AADAC or DAGLA or DAGLB or LIPC or CEL or PNLIP or PNPLA2 or LIPF or PNLIPRP1 or PNLIPRP3 or PNLIPRP2
   Evidence: PMID 11812220, 15224187 Closed in the default model.

21. MAR00679, EC 3.1.1.23
   1-acylglycerol-LD-TG1 pool + H2O -> glycerol + H+ + fatty acid pool  (cytosol)
   Genes: MGLL or ABHD12 or ABHD6
   Evidence: PMID 15272052, 8526865, 889853, 9341166 Closed in the default model.

Genes: MGLL, ABHD12, SDC1, HSPG2, ABHD6, LPL, GPIHBP1, PNPLA4, LIPE, PNPLA3, LIPG, AADAC, DAGLA, DAGLB, LIPC, CEL, PNLIP, PNPLA2, LIPF, PNLIPRP1, PNLIPRP3, PNLIPRP2, GPD2, DGKG, DGKA, DGKD, DGKH, DGKB, DGKQ, DGKZ, DGKE, DGKI, DGKK, DGAT2, MOGAT3, MOGAT1, MOGAT2, DGAT1, GNPAT

Subsystem: Acylglycerides metabolism